Fatty acid oxidation in Salmonella enterica subsp enterica serovar Hadar str RI 05P066
Subsystem of AGORA2 Salmonella enterica subsp enterica serovar Hadar str RI 05P066, a genome-scale metabolic model of Salmonella enterica subsp enterica serovar Hadar str RI 05P066, version 2.01. It holds 21 reactions and 19 genes.

reaction | equation | compartment | EC | gene rule | PMID
ACACT2r: acetyl-CoA C-acyltransferase (butanoyl-CoA) (r) | Acetyl-CoA + Butanoyl-CoA ⇌ 3-Oxohexanoyl-CoA + Coenzyme A | cytosol | 2.3.1.16 | (SEH_RS22230 or SEH_RS15975 or WP_001248115.1 or WP_000438778.1) or (SEH_RS15975 or WP_000665980.1 or SEH_RS16935 or SEH_RS22230) | -
ACACT3r: acetyl-CoA C-acyltransferase (hexanoyl-CoA) (r) | Acetyl-CoA + Hexanoyl-CoA (n-C6:0CoA) ⇌ 3-Oxooctanoyl-CoA + Coenzyme A | cytosol | 2.3.1.16 | SEH_RS22230 or WP_001248115.1 or SEH_RS15975 or WP_000438778.1 | -
ACACT4r: acetyl-CoA C-acyltransferase (octanoyl-CoA) (r) | Acetyl-CoA + Octanoyl-CoA (n-C8:0CoA) ⇌ 3-Oxodecanoyl-CoA + Coenzyme A | cytosol | 2.3.1.16 | WP_000438778.1 or WP_001248115.1 or SEH_RS15975 or SEH_RS22230 | -
ACACT5r: acetyl-CoA C-acyltransferase (decanoyl-CoA) (r) | Acetyl-CoA + Decanoyl-CoA (n-C10:0CoA) ⇌ 3-Oxododecanoyl-CoA + Coenzyme A | cytosol | 2.3.1.16 | WP_000438778.1 or SEH_RS15975 or WP_001248115.1 or SEH_RS22230 | -
ACACT6r: acetyl-CoA C-acyltransferase (dodecanoyl-CoA) (r) | Acetyl-CoA + Dodecanoyl-CoA (n-C12:0CoA) ⇌ 3-Oxotetradecanoyl-CoA + Coenzyme A | cytosol | 2.3.1.16 | WP_000438778.1 or SEH_RS22230 or WP_001248115.1 or SEH_RS15975 | -
ACACT7r: acetyl-CoA C-acyltransferase (tetradecanoyl-CoA) (r) | Acetyl-CoA + Tetradecanoyl-CoA (n-C14:0CoA) ⇌ 3-oxopalmitoyl-CoA(4-) + Coenzyme A | cytosol | 2.3.1.16 | WP_001248115.1 or SEH_RS15975 or SEH_RS22230 or WP_000438778.1 | -
ACAH: O-Acylcarnitine acylhydrolase | Water + O-Acylcarnitine ⇌ R total + L-Carnitine + proton | cytosol | - | WP_000815468.1 or SEH_RS24575 | -
CRNCBCT: crotonobetainyl-CoA: carnitine CoA transferase | L-Carnitine + crotonobetainyl-CoA ⇌ L-Carnitinyl-CoA + crotonobetaine | cytosol | 2.8.3.21 | SEH_RS18650 | -
BBTCOAOX: Butyrobetainyl-CoA conversion to crotonobetainyl-CoA | gamma-butyrobetainyl-CoA + Nicotinamide adenine dinucleotide ⇌ crotonobetainyl-CoA + proton + Nicotinamide adenine dinucleotide - reduced | cytosol | - | - | -
CE4843HYDc: Acylcoa Hydrolase, Cis, Cis-11, 14-Eicosadienoyl Coenzyme A | cis,cis-11,14-eicosadienoyl-CoA + Water → Coenzyme A + Cis,Cis-11,14-Eicosadienoic Acid + proton | cytosol | - | WP_000425488.1 or SEH_RS07575 | -
DCOAH: (13Z,16Z)-Docosadi-13,16-enoyl-CoA hydrolase | (13Z,16Z)-Docosadi-13,16-enoyl-CoA + Water ⇌ Coenzyme A + 13,16-Docosadienoic acid + 2 proton | cytosol | - | SEH_RS07575 or WP_000425488.1 | -
FA80ACPHi: fatty-acyl-ACP hydrolase | Water + Octanoyl-ACP (n-C8:0ACP) → acyl carrier protein + proton + octanoate (n-C8:0) | cytosol | 3.1.2.21 | SEH_RS07575 or WP_000425488.1 | -
ACOATA: Acetyl Coenzyme A Acp Transacylase | acyl carrier protein + Acetyl-CoA ⇌ Acetyl-ACP + Coenzyme A | cytosol | 2.3.1.38 | SEH_RS26790 and SEH_RS26810 | -
FAACPH: fatty-acyl-ACP hydrolase | Decanoyl-ACP (n-C10:0ACP) + Water ⇌ acyl carrier protein + caprate + proton | cytosol | - | SEH_RS07575 or WP_000425488.1 | -
MCOATA: Malonyl Coenzyme A-Acp Transacylase | acyl carrier protein + Malonyl-CoA ⇌ Coenzyme A + Malonyl-[acyl-carrier protein] | cytosol | 2.3.1.85 | SEH_RS26805 | -
HACLCOAOR: (3S)-3-Hydroxyacyl-CoA:NAD+ oxidoreductase | (S)-3-Hydroxyacyl-CoA + Nicotinamide adenine dinucleotide ⇌ 3-Oxoacyl-CoA + proton + Nicotinamide adenine dinucleotide - reduced | cytosol | - | SEH_RS22225 or SEH_RS15980 | -
HMR_0366: Palmitoyl Coenzyme A Hydrolase | clupanodonyl CoA + Water → clupanodonic acid + Coenzyme A + proton | cytosol | 3.1.2.2 | SEH_RS07575 or WP_000425488.1 | -
HMR_0382: Palmitoyl Coenzyme A Hydrolase | 11Z,14Z,17Z-Eicosatrienoyl Coenzyme A + Water → 11,14,17-Eicosatrienoic acid + Coenzyme A + proton | cytosol | 3.1.2.2 | WP_000425488.1 or SEH_RS07575 | -
HMR_0414: Palmitoyl Coenzyme A Hydrolase | adrenyl coenzyme A + Water → adrenic acid + Coenzyme A + proton | cytosol | 3.1.2.2 | SEH_RS07575 or WP_000425488.1 | -
PCOAAT: Palmitoyl-CoA:retinol O-acyltransferase | O2 + Palmitoyl-CoA (n-C16:0CoA) + All-trans-Retinol → Retinyl Palmitate + Coenzyme A + Water | cytosol | - | SEH_RS16225 or WP_000086692.1 | -
r0641: (5-Glutamyl)-Peptide:Amino-Acid 5-Glutamyltransferase Arachidonic Acid Metabolism | Water + leukotriene C4(2-) ⇌ L-glutamate + Leukotriene D4 | cytosol | 3.4.19.14 | WP_001113057.1 | -

Genes: SEH_RS22230, SEH_RS15975, WP_001248115.1, WP_000438778.1, WP_000665980.1, SEH_RS16935, WP_000815468.1, SEH_RS24575, SEH_RS26790, SEH_RS26810, WP_000425488.1, SEH_RS07575, SEH_RS18650, SEH_RS22225, SEH_RS15980, SEH_RS26805, SEH_RS16225, WP_000086692.1, WP_001113057.1